Aminosugar metabolism in Escherichia coli LCT EC106
Subsystem of AGORA2 Escherichia coli LCT EC106, a genome-scale metabolic model of Escherichia coli LCT EC106, version 2.01. It holds 18 reactions and 34 genes.

reaction | equation | compartment | EC | gene rule | PMID
N-Acetylneuraminate lyase | N-acetylneuraminate -> N-acetyl-D-mannosamine + Pyruvate | cytosol | 4.1.3.3 | (WP_001149834.1 or UW5_RS0122460 or UW5_RS0106380 or WP_000224714.1) or (WP_000224714.1 or UW5_RS0106380 or UW5_RS0122460 or WP_001149834.1) | -
N-Acetyl-D-Mannosamine Kinase | N-acetyl-D-mannosamine + ATP -> N-acetyl-D-mannosamine 6-phosphate(2-) + ADP + proton | cytosol | 2.7.1.60 | UW5_RS0106375 or WP_000629094.1 or WP_000209058.1 or UW5_RS0122445 | -
N-acetylmannosamine 6-phosphate epimerase | N-acetyl-D-mannosamine 6-phosphate(2-) <-> N-acetyl-D-glucosamine 6-phosphate(2-) | cytosol | 5.1.3.9 | UW5_RS0122450 | -
Phosphoacetylglucosamine Mutase | N-acetyl-D-glucosamine 6-phosphate(2-) <-> N-Acetyl-D-glucosamine 1-phosphate | cytosol | 5.4.2.3 | WP_000090568.1 or WP_000816471.1 or UW5_RS0113685 | -
UDP-N-Acetylglucosamine Diphosphorylase | N-Acetyl-D-glucosamine 1-phosphate + proton + UTP -> Diphosphate + UDP-N-acetyl-alpha-D-glucosamine(2-) | cytosol | 2.7.7.23 | 1163386.3.3152_5_4.peg | -
UDP-N-acetylglucosamine 2-epimerase | UDP-N-acetyl-alpha-D-glucosamine(2-) <-> UDP-N-acetyl-D-mannosamine | cytosol | 5.1.3.14 | UW5_RS0117330 | -
UDP-N-acetyl-D-mannosamine oxidoreductase | Water + 2 Nicotinamide adenine dinucleotide + UDP-N-acetyl-D-mannosamine -> 3 proton + 2 Nicotinamide adenine dinucleotide - reduced + UDP-N-acetyl-D-mannosaminouronate | cytosol | 1.1.1.336 | UW5_RS0117335 or WP_000006609.1 | -
UDP-N-acetyl-D-glucosamine 2-epimerase (Hydrolysis) | Water + UDP-N-acetyl-alpha-D-glucosamine(2-) <-> N-acetyl-D-mannosamine + proton + UDP | cytosol | 3.2.1.183, 5.1.3.14, 5.1.3.7 | UW5_RS0117330 | -
N-Acetyl-D-mannosamine 6-phosphate hydrolase | N-acetyl-D-mannosamine + hydrogenphosphate <-> N-acetyl-D-mannosamine 6-phosphate(2-) + Water | cytosol | - | WP_001298457.1 | -
UDP-N-Acetylglucosamine 4-Epimerase | UDP-N-acetyl-alpha-D-glucosamine(2-) <-> UDP-N-acetyl-D-galactosamine(2-) | cytosol | 5.1.3.7 | UW5_RS0119275 or (WP_001265443.1 or UW5_RS0101720 or UW5_RS0119275) | -
UDP-N-acetylglucosamine acyltransferase | (R)-3-Hydroxytetradecanoyl-[acyl-carrier protein] + UDP-N-acetyl-alpha-D-glucosamine(2-) <-> acyl carrier protein + UDP-3-O-(3-hydroxytetradecanoyl)-N-acetylglucosamine | cytosol | 2.3.1.129 | WP_000565966.1 or UW5_RS0114700 | -
UDP-N-acetylglucosamine 1-carboxyvinyltransferase (EC 2.5.1.7) | Phosphoenolpyruvate + UDP-N-acetyl-alpha-D-glucosamine(2-) <-> hydrogenphosphate + UDP-N-acetyl-3-O-(1-carboxyvinyl)-D-glucosamine | cytosol | 2.5.1.7 | UW5_RS0122315 or WP_000357259.1 | -
N-Acetylglucosamine-6-Phosphate Deacetylase | N-acetyl-D-glucosamine 6-phosphate(2-) + Water -> Acetate + D-Glucosamine 6-phosphate | cytosol | 3.5.1.25 | WP_000271154.1 or WP_001298321.1 or UW5_RS0118885 | -
Glucosamine-6-Phosphate Deaminase | D-Glucosamine 6-phosphate + Water -> D-Fructose 6-phosphate + Ammonium | cytosol | 3.5.99.6 | WP_001237080.1 or UW5_RS0118890 or WP_000766877.1 | -
Glutamine-Fructose-6-Phosphate Transaminase | D-Fructose 6-phosphate + L-glutamine -> D-Glucosamine 6-phosphate + L-glutamate | cytosol | 2.6.1.16 | 1163386.3.3151.peg | -
Hexosaminidase | N,N-diacetylchitobiose + Water <-> 2 N-acetyl-D-glucosamine | cytosol | 3.2.1.52 | WP_000529307.1 | -
UDPglucosamine 4-epimerase | UDP-glucosamine <-> UDP-galactosamine | cytosol | - | UW5_RS0119275 or UW5_RS0101720 or WP_001265443.1 | -
Hexokinase (D-Glucosamine:ATP) | ATP + D-Glucosamine -> ADP + D-Glucosamine 6-phosphate + proton | cytosol | 2.7.1.1, 2.7.1.8 | UW5_RS0102345 or WP_001207098.1 | -